HS_578T (SysBioChalmers/EnzymeConstrained_humanModels): Ubiquinone synthesis
Organism: Homo sapiens
9 reactions and 3 genes.

- 4-hydroxyphenylpyruvate + H+ + NADH => NAD+ + 4-hydroxyphenyllactate in the mitochondria. 3- (4-Hydroxyphenyl-)Lactate Formation (EC 1.1.1.222, 1.1.1.237), no gene assigned. PMID 11583838, 12232327.
- 4-hydroxyphenyllactate => H2O + 4-coumarate in the mitochondria. 4-Hydroxycinnamate Formation (EC 4.2.1.-), no gene assigned. PMID 11583838, 12232327.
- ATP + CoA + 4-coumarate => AMP + PPi + 4-coumaroyl-CoA in the mitochondria. P-Coumaroyl Coenzyme A Formation (EC 6.2.1.12), no gene assigned. PMID 11583838, 12232327.
- CoA + H2O + NAD+ + 4-coumaroyl-CoA => acetyl-CoA + H+ + NADH + 4-hydroxybenzoyl-CoA in the mitochondria. 4-Hydroxybenzoyl Coenzyme A Formation, no gene assigned. PMID 11583838, 12232327.
- H2O + 4-hydroxybenzoyl-CoA => 4-hydroxybenzoate + CoA + H+ in the mitochondria. 4-Hydroxybenzoate Formation (EC 3.1.2.23), no gene assigned. PMID 11583838, 12232327.
- 2-methoxy-6-(all-trans-decaprenyl)phenol + O2 => H2O + 2-Decaprenyl-6-Methoxy-1,4-Benzoquinone in the mitochondria. Ubiquinone Biosynthesis Monooxgenase Coq6, encoded by COQ6. PMID 11051212, 1965190, 7380842.
- SAM + 2-Decaprenyl-6-Methoxy-1,4-Benzoquinone => H+ + SAH + 2-Decaprenyl-6-Methoxy-3-Methyl-1,4-Benzoquinone in the mitochondria. Ubiquinone Biosynthesis Methyltransferase Coq5, no gene assigned. PMID 10777520, 1965190, 7380842.
- H+ + NADPH + O2 + 2-Decaprenyl-6-Methoxy-3-Methyl-1,4-Benzoquinone => H2O + NADP+ + 2-Decaprenyl-5-Hydroxy-6-Methoxy-3-Methyl-1,4-Benzoquinone in the mitochondria. Ubiquinone Biosynthesis Coq7 (EC 3.1.1.1), encoded by COQ7. PMID 11051212, 1965190, 7380842.
- SAM + 2-Decaprenyl-5-Hydroxy-6-Methoxy-3-Methyl-1,4-Benzoquinone => H+ + SAH + ubiquinone in the mitochondria. Methyltransferase Coq3, encoded by COQ3. PMID 10777520, 11051212, 1965190, 7380842.